One subsystem of AGORA2 Enterococcus faecium UAA725, a genome-scale metabolic model of Enterococcus faecium UAA725, version 2.01: 4 reactions and 4 genes.

1. Glycochenodeoxycholate hydrolysis by bile salt hydrolase (EC 3.5.1.24)
   glycochenodeoxycholate + H2O -> chenodeoxycholate + Glycine + H+  (extracellular space)
   Genes: 1157463.3.1474.peg or 1157463.3.2655.peg or 1157463.3.2656.peg or 1157463.3.2782.peg

2. Glycocholate hydrolysis by bile salt hydrolase (EC 3.5.1.24)
   glycocholate + H2O -> Cholate + Glycine + H+  (extracellular space)
   Genes: 1157463.3.1474.peg or 1157463.3.2655.peg or 1157463.3.2656.peg or 1157463.3.2782.peg

3. Taurochenodeoxycholate hydrolysis by bile salt hydrolase (EC 3.5.1.24, EC 3.5.1.74)
   H2O + taurochenodeoxycholate -> chenodeoxycholate + H+ + Taurine  (extracellular space)
   Genes: 1157463.3.1474.peg or 1157463.3.2655.peg or 1157463.3.2656.peg or 1157463.3.2782.peg

4. Taurocholate hydrolysis by bile salt hydrolase (EC 3.5.1.24)
   H2O + taurocholate -> Cholate + H+ + Taurine  (extracellular space)
   Genes: 1157463.3.1474.peg or 1157463.3.2655.peg or 1157463.3.2656.peg or 1157463.3.2782.peg

Genes: 1157463.3.1474.peg, 1157463.3.2655.peg, 1157463.3.2656.peg, 1157463.3.2782.peg

Subsystem: Bile acid metabolism